bh_gapfilled_model (danielriosgarza/FastNNGapfiller): Porphyrin and chlorophyll metabolism
Organism: an organism or community that the file does not name
3 reactions and 2 genes.
The model file names no subsystems; reactions are grouped by the subsystem or pathway that their identifiers have in BiGG, VMH, KEGG or MetaCyc, so a group may be only a fragment of its pathway.

1. S-Adenosyl-L-methionine:uroporphyrin-III C-methyltransferase (rxn02056_c0), EC 4.99.1.4
   Siroheme + 2 H+ <=> Sirohydrochlorin + Fe2+  (cytosol)

2. L-Glutamate:tRNA(Glu) ligase (AMP-forming) (rxn06937_c0), EC 6.1.1.17, 6.1.1.24
   tRNA-Glu + ATP + L-Glutamate <=> PPi + AMP + H+ + L-Glutamyl-tRNA-Glu  (cytosol)

3. S-adenosyl-L-methionine:cobalt-precorrin-5B (C1)-methyltransferase (rxn07587_c0), EC 2.1.1.195
   Cobalt-precorrin 5B + S-Adenosyl-L-methionine <=> Cobalt-precorrin 6 + S-Adenosyl-homocysteine + H+  (cytosol)
   Genes: EEG49774 or EEG48855

Genes: EEG49774, EEG48855